BF_RA_Cellulose (itsamit/BovineGut): One carbon pool by folate
Organism: an organism or community that the file does not name
23 reactions and 17 genes.
The model file names no subsystems; reactions are grouped by the subsystem or pathway that their identifiers have in BiGG, VMH, KEGG or MetaCyc, so a group may be only a fragment of its pathway.

- NADP + 5-Methyltetrahydrofolate ⇌ NADPH + 5-10-Methylenetetrahydrofolate + H+ in the c0ra. 5-methyltetrahydrofolate:NADP+ oxidoreductase (EC 1.5.1.20), encoded by fig|6666666.1104744.peg.2633 or fig|6666666.1104744.peg.3014.
- NADP + 5-10-Methylenetetrahydrofolate ⇌ 5-10-Methenyltetrahydrofolate + NADPH in the c0ra. 5,10-methylenetetrahydrofolate:NADP+ oxidoreductase (EC 1.5.1.5), encoded by (fig|6666666.1104744.peg.3470) and (fig|6666666.1104744.peg.3470).
- H2O + 5-10-Methenyltetrahydrofolate ⇌ H+ + 10-Formyltetrahydrofolate in the c0ra. 5,10-Methenyltetrahydrofolate 5-hydrolase(decyclizing) (EC 3.5.4.9), encoded by fig|6666666.1104744.peg.2400 or ((fig|6666666.1104744.peg.3470) and (fig|6666666.1104744.peg.3470)).
- ATP + Formate + Tetrahydrofolate ⇌ ADP + Phosphate + 10-Formyltetrahydrofolate in the c0ra. Formate:tetrahydrofolate ligase (ADP-forming) (EC 6.3.4.3), encoded by fig|6666666.1104744.peg.2400.
- N-Formyl-GAR + 2 H+ + Tetrahydrofolate ⇌ GAR + H2O + 5-10-Methenyltetrahydrofolate in the c0ra. rxn03005 (EC 2.1.2.2), encoded by fig|6666666.1104744.peg.285.
- H2O + 5-10-Methenyltetrahydrofolate ⇌ H+ + 5-Formyltetrahydrofolate in the c0ra. S Aminomethyldihydrolipoylprotein 6S tetrahydrofolate aminomethyltransferase ammonia forming (EC 2.1.2.10), encoded by fig|6666666.1104744.peg.285.
- 5-Formyltetrahydrofolate + L-Glutamate ⇌ H+ + Tetrahydrofolate + N-Formyl-L-glutamate in the c0ra. 5-Formyltetrahydrofolate:L-glutamate N-formiminotransferase (EC 2.1.2.5), encoded by fig|6666666.1104744.peg.1967.
- NADP + Tetrahydrofolate ⇌ NADPH + H+ + Dihydrofolate in the c0ra. 5,6,7,8-Tetrahydrofolate:NADP+ oxidoreductase (EC 1.5.1.3), encoded by fig|6666666.1104744.peg.2085.
- NADP + Dihydrofolate ⇌ Folate + NADPH + H+ in the c0ra. Dihydrofolate:NADP+ oxidoreductase (EC 1.5.1.3), encoded by fig|6666666.1104744.peg.2085.
- ATP + 5-Formyltetrahydrofolate → ADP + Phosphate + 5-10-Methenyltetrahydrofolate in the c0ra. 5-Formyltetrahydrofolate cyclo-ligase (ADP-forming) (EC 6.3.3.2), encoded by fig|6666666.1104744.peg.2116.
- NAD + 5-Methyltetrahydrofolate ⇌ NADH + H+ + 5-10-Methylenetetrahydrofolate in the c0ra. 5-methyltetrahydrofolate:NAD+ oxidoreductase (EC 1.5.1.20), encoded by fig|6666666.1104744.peg.2633 or fig|6666666.1104744.peg.3014.
- 5-Methyltetrahydrofolate + NADP ⇌ 5-10-Methylenetetrahydrofolate + NADPH + H+ in the c0bf. 5-methyltetrahydrofolate:NADP+ oxidoreductase (EC 1.5.1.20), encoded by fig|6666666.1032887.peg.1800 or fig|6666666.1032887.peg.506.
- NADP + 5-10-Methylenetetrahydrofolate ⇌ 5-10-Methenyltetrahydrofolate + NADPH in the c0bf. 5,10-methylenetetrahydrofolate:NADP+ oxidoreductase (EC 1.5.1.5), encoded by (fig|6666666.1032887.peg.3054) and (fig|6666666.1032887.peg.3054).
- H2O + 5-10-Methenyltetrahydrofolate ⇌ H+ + 10-Formyltetrahydrofolate in the c0bf. 5,10-Methenyltetrahydrofolate 5-hydrolase(decyclizing) (EC 3.5.4.9), encoded by fig|6666666.1032887.peg.56 or ((fig|6666666.1032887.peg.3054) and (fig|6666666.1032887.peg.3054)).
- ATP + Formate + Tetrahydrofolate ⇌ ADP + Phosphate + 10-Formyltetrahydrofolate in the c0bf. Formate:tetrahydrofolate ligase (ADP-forming) (EC 6.3.4.3), encoded by fig|6666666.1032887.peg.56.
- NH3 + 5-10-Methenyltetrahydrofolate → 5-Formiminotetrahydrofolate + 2 H+ in the c0bf. 5-Formiminotetrahydrofolate ammonia-lyase (cyclizing) (EC 4.3.1.4), encoded by fig|6666666.1032887.peg.3055.
- N-Formyl-GAR + 2 H+ + Tetrahydrofolate ⇌ GAR + H2O + 5-10-Methenyltetrahydrofolate in the c0bf. rxn03005 (EC 2.1.2.2), encoded by fig|6666666.1032887.peg.3157.
- H2O + 5-10-Methenyltetrahydrofolate ⇌ H+ + 5-Formyltetrahydrofolate in the c0bf. S Aminomethyldihydrolipoylprotein 6S tetrahydrofolate aminomethyltransferase ammonia forming (EC 2.1.2.10), encoded by fig|6666666.1032887.peg.3157.
- 5-Formyltetrahydrofolate + L-Glutamate ⇌ N-Formyl-L-glutamate + H+ + Tetrahydrofolate in the c0bf. 5-Formyltetrahydrofolate:L-glutamate N-formiminotransferase (EC 2.1.2.5), encoded by fig|6666666.1032887.peg.3832.
- NADP + Tetrahydrofolate ⇌ NADPH + H+ + Dihydrofolate in the c0bf. 5,6,7,8-Tetrahydrofolate:NADP+ oxidoreductase (EC 1.5.1.3), encoded by fig|6666666.1032887.peg.3035.
- Dihydrofolate + NADP ⇌ Folate + NADPH + H+ in the c0bf. Dihydrofolate:NADP+ oxidoreductase (EC 1.5.1.3), encoded by fig|6666666.1032887.peg.3035.
- ATP + 5-Formyltetrahydrofolate → ADP + Phosphate + 5-10-Methenyltetrahydrofolate in the c0bf. 5-Formyltetrahydrofolate cyclo-ligase (ADP-forming) (EC 6.3.3.2), encoded by fig|6666666.1032887.peg.44.
- NAD + 5-Methyltetrahydrofolate ⇌ NADH + H+ + 5-10-Methylenetetrahydrofolate in the c0bf. 5-methyltetrahydrofolate:NAD+ oxidoreductase (EC 1.5.1.20), encoded by fig|6666666.1032887.peg.506 or fig|6666666.1032887.peg.1800.

Genes: fig|6666666.1104744.peg.2633, fig|6666666.1104744.peg.3014, fig|6666666.1104744.peg.3470, fig|6666666.1104744.peg.1967, fig|6666666.1104744.peg.2400, fig|6666666.1104744.peg.2116, fig|6666666.1104744.peg.285, fig|6666666.1104744.peg.2085, fig|6666666.1032887.peg.1800, fig|6666666.1032887.peg.506, fig|6666666.1032887.peg.3054, fig|6666666.1032887.peg.3832, fig|6666666.1032887.peg.56, fig|6666666.1032887.peg.3055, fig|6666666.1032887.peg.44, fig|6666666.1032887.peg.3157, fig|6666666.1032887.peg.3035